One subsystem of m9-EX_glc_e:7.44Context_Model (extrevaro/e-merlin), a genome-scale metabolic model of Pseudomonas putida KT2440: 5 reactions and 4 genes.
The model file names no subsystems; reactions are grouped by the subsystem or pathway that their identifiers have in BiGG, VMH, KEGG or MetaCyc, so a group may be only a fragment of its pathway.

1. Trans-aconitate methyltransferase, EC 2.1.1.144
   Trans-Aconitate + S-Adenosyl-L-methionine → E-3-carboxy-2-pentenedioate 6-methyl ester + S-Adenosyl-L-homocysteine  (cytosol)
   Genes: PP_2545

2. Manose epimerase
   D-Mannose ⇌ D-Glucose  (cytosol)
   Genes: PP_1014

3. 1,3-propanediol dehydrogenase
   H+ + L-Lactaldehyde + Nicotinamide adenine dinucleotide phosphate - reduced ⇌ 1,3-Propanediol + Nicotinamide adenine dinucleotide phosphate  (cytosol)
   Genes: PP_2492

4. Aldehyde dehydrogenase (propanal, NADP)
   H2O + Nicotinamide adenine dinucleotide phosphate + Propanal → 2 H+ + Nicotinamide adenine dinucleotide phosphate - reduced + Propionate (n-C3:0)  (cytosol)
   Genes: PP_2492

5. Ring 1 2 epoxyphenylacetyl CoA thioesterase
   H2O + Ring 1,2-epoxyphenylacetyl-CoA → Coenzyme A + Ring 1 2 epoxyphenylacetate  (cytosol)
   Genes: PP_3285

Genes: PP_2545, PP_1014, PP_2492, PP_3285

Subsystem: Alternate Carbon